A KEGG organism pathway
Organism: Klebsiella pneumoniae subsp. pneumoniae MGH 78578 (serotype K52) (Prokaryotes > Bacteria > Enterobacteria > Klebsiella)
The steps and any description are KEGG's general ones. This genome's genes are matched to them by orthology.

Reaction sequence 1
1. GTP => 2,5-Diamino-6-(5-phospho-D-ribosylamino)pyrimidin-4(3H)-one. GTP + 4 H2O <=> Formate + 2,5-Diamino-6-(5-phospho-D-ribosylamino)pyrimidin-4(3H)-one + 2 Orthophosphate (R00425, EC 3.5.4.25). Catalysed by GTP cyclohydrolase II: ribA (KPN_01273).
2. 2,5-Diamino-6-(5-phospho-D-ribosylamino)pyrimidin-4(3H)-one => 5-Amino-6-(5'-phosphoribosylamino)uracil. 2,5-Diamino-6-(5-phospho-D-ribosylamino)pyrimidin-4(3H)-one + H2O <=> 5-Amino-6-(5'-phosphoribosylamino)uracil + Ammonia (R03459, EC 3.5.4.26). Catalysed by diaminohydroxyphosphoribosylaminopyrimidine deaminase / 5-amino-6-(5-phosphoribosylamino)uracil reductase: ribD (KPN_00366).
3. 5-Amino-6-(5'-phosphoribosylamino)uracil => 5-Amino-6-(5'-phospho-D-ribitylamino)uracil. 5-Amino-6-(5'-phospho-D-ribitylamino)uracil + NADP+ <=> 5-Amino-6-(5'-phosphoribosylamino)uracil + NADPH + H+ (R03458, EC 1.1.1.193). Catalysed by diaminohydroxyphosphoribosylaminopyrimidine deaminase / 5-amino-6-(5-phosphoribosylamino)uracil reductase: ribD.
4. 5-Amino-6-(5'-phospho-D-ribitylamino)uracil => 5-Amino-6-(1-D-ribitylamino)uracil. 5-Amino-6-(5'-phospho-D-ribitylamino)uracil + H2O <=> 5-Amino-6-(1-D-ribitylamino)uracil + Orthophosphate (R07280, EC 3.1.3.104). Catalysed by FMN hydrolase / 5-amino-6-(5-phospho-D-ribitylamino)uracil phosphatase: ybjI (KPN_00875); FMN hydrolase / 5-amino-6-(5-phospho-D-ribitylamino)uracil phosphatase: yigB (KPN_04311).
5. New starting compound: D-Ribulose 5-phosphate => L-3,4-Dihydroxybutan-2-one 4-phosphate. D-Ribulose 5-phosphate <=> L-3,4-Dihydroxybutan-2-one 4-phosphate + Formate (R07281, EC 4.1.99.12). Catalysed by 3,4-dihydroxy 2-butanone 4-phosphate synthase: ribB (KPN_03454).
6. 5-Amino-6-(1-D-ribitylamino)uracil + L-3,4-Dihydroxybutan-2-one 4-phosphate => 6,7-Dimethyl-8-(D-ribityl)lumazine. 5-Amino-6-(1-D-ribitylamino)uracil + L-3,4-Dihydroxybutan-2-one 4-phosphate <=> 6,7-Dimethyl-8-(D-ribityl)lumazine + 2 H2O + Orthophosphate (R04457, EC 2.5.1.78). Catalysed by 6,7-dimethyl-8-ribityllumazine synthase: ribH (KPN_00367).
7. 6,7-Dimethyl-8-(D-ribityl)lumazine => Riboflavin. 2 6,7-Dimethyl-8-(D-ribityl)lumazine <=> Riboflavin + 5-Amino-6-(1-D-ribitylamino)uracil (R00066, EC 2.5.1.9). Catalysed by riboflavin synthase: ribC (KPN_02000).
8. Riboflavin => FMN. ATP + Riboflavin <=> ADP + FMN (R00549, EC 2.7.1.26). Catalysed by riboflavin kinase / FMN adenylyltransferase: ribF (KPN_00020).
9. FMN => FAD. ATP + FMN <=> Diphosphate + FAD (R00161, EC 2.7.7.2). Catalysed by riboflavin kinase / FMN adenylyltransferase: ribF.

Further reactions
FMN => Riboflavin. FMN + H2O <=> Riboflavin + Orthophosphate (R00548, EC 3.1.3.102, 3.1.3.2). Catalysed by 4-phytase / acid phosphatase: KPN_00628; acid phosphatase (class B): aphA (KPN_04442); acid phosphatase (class A): phoC (KPN_01206); FMN hydrolase / 5-amino-6-(5-phospho-D-ribitylamino)uracil phosphatase: ybjI; FMN hydrolase / 5-amino-6-(5-phospho-D-ribitylamino)uracil phosphatase: yigB.
Riboflavin => Reduced riboflavin. Reduced riboflavin + NADP+ <=> Riboflavin + NADPH + H+ (R05707, EC 1.5.1.41). Catalysed by NAD(P)H-flavin reductase: fre (KPN_04338).
FMN => Reduced FMN. Reduced FMN + NAD+ <=> FMN + NADH + H+ (R05705, EC 1.5.1.36, 1.5.1.41). Catalysed by flavin reductase (NADH): hpaC (KPN_04779); NAD(P)H-flavin reductase: fre.
Dimethylallyl phosphate + Reduced FMN => Prenylated FMNH2. Dimethylallyl phosphate + Reduced FMN <=> Prenylated FMNH2 + Orthophosphate (R11225, EC 2.5.1.129). Catalysed by flavin prenyltransferase: ubiX (KPN_02701), KPN_03098.
FMN => Reduced FMN. Reduced FMN + NADP+ <=> FMN + NADPH + H+ (R05706, EC 1.5.1.38). Catalysed by FMN reductase: ssuE (KPN_00973).
Riboflavin => Reduced riboflavin. Reduced riboflavin + NAD+ <=> Riboflavin + NADH + H+ (R09750, EC 1.5.1.36, 1.5.1.41). Catalysed by flavin reductase (NADH): hpaC; NAD(P)H-flavin reductase: fre.
FAD => FADH2. FADH2 + NAD+ <=> FAD + NADH + H+ (R09748, EC 1.5.1.36). Catalysed by flavin reductase (NADH): hpaC.
Dimethylallyl diphosphate => Dimethylallyl phosphate. Dimethylallyl diphosphate + H2O <=> Dimethylallyl phosphate + Orthophosphate (R12896, EC 3.6.1.-). Catalysed by ADP-ribose diphosphatase: yqiE (KPN_03448), KPN_04028; phosphatase NudJ: ymfB (KPN_01142).
Prenol => Dimethylallyl phosphate. Prenol + ATP <=> Dimethylallyl phosphate + ADP (R12897, EC 2.7.1.-). Catalysed by hydroxyethylthiazole kinase: thiM (KPN_02551).

This pathway is Riboflavin metabolism - Klebsiella pneumoniae subsp. pneumoniae MGH 78578 (serotype K52).
KEGG pathway kpn00740
Class: Metabolism > Metabolism of cofactors and vitamins

Modules complete in this genome
Riboflavin biosynthesis, plants and bacteria, GTP => riboflavin/FMN/FAD (M00125)
